AGORA2 Actinobacillus pleuropneumoniae serovar 6 str Femo: Fatty acid oxidation
Organism: Actinobacillus pleuropneumoniae serovar 6 str Femo
19 reactions and 12 genes.

1. acetyl-CoA C-acyltransferase (butanoyl-CoA) (r), EC 2.3.1.16
   Acetyl-CoA + Butanoyl-CoA <-> 3-Oxohexanoyl-CoA + Coenzyme A  (cytosol)
   Genes: APP6_RS09310 or (WP_005608035.1 or APP6_RS09310)
   MetaNetX MNXR343

2. acetyl-CoA C-acyltransferase (hexanoyl-CoA) (r), EC 2.3.1.16
   Acetyl-CoA + Hexanoyl-CoA (n-C6:0CoA) <-> 3-Oxooctanoyl-CoA + Coenzyme A  (cytosol)
   Genes: APP6_RS09310
   MetaNetX MNXR344

3. acetyl-CoA C-acyltransferase (octanoyl-CoA) (r), EC 2.3.1.16
   Acetyl-CoA + Octanoyl-CoA (n-C8:0CoA) <-> 3-Oxodecanoyl-CoA + Coenzyme A  (cytosol)
   Genes: APP6_RS09310
   MetaNetX MNXR345

4. acetyl-CoA C-acyltransferase (decanoyl-CoA) (r), EC 2.3.1.16
   Acetyl-CoA + Decanoyl-CoA (n-C10:0CoA) <-> 3-Oxododecanoyl-CoA + Coenzyme A  (cytosol)
   Genes: APP6_RS09310
   MetaNetX MNXR346

5. acetyl-CoA C-acyltransferase (dodecanoyl-CoA) (r), EC 2.3.1.16
   Acetyl-CoA + Dodecanoyl-CoA (n-C12:0CoA) <-> 3-Oxotetradecanoyl-CoA + Coenzyme A  (cytosol)
   Genes: APP6_RS09310
   MetaNetX MNXR347

6. acetyl-CoA C-acyltransferase (tetradecanoyl-CoA) (r), EC 2.3.1.16
   Acetyl-CoA + Tetradecanoyl-CoA (n-C14:0CoA) <-> 3-oxopalmitoyl-CoA(4-) + Coenzyme A  (cytosol)
   Genes: APP6_RS09310
   MetaNetX MNXR348

7. O-Acylcarnitine acylhydrolase
   Water + O-Acylcarnitine <-> R total + L-Carnitine + proton  (cytosol)
   Genes: WP_005620404.1

8. Acetyl Coenzyme A Carboxylase, EC 6.4.1.2
   Acetyl-CoA + ATP + Bicarbonate -> ADP + proton + Malonyl-CoA + hydrogenphosphate  (cytosol)
   Genes: WP_005609408.1
   Rhea 11311; KEGG R00742; MetaNetX MNXR95219

9. Malonyl Coenzyme A-Acp Transacylase, EC 2.3.1.85
   acyl carrier protein + Malonyl-CoA <-> Coenzyme A + Malonyl-[acyl-carrier protein]  (cytosol)
   Genes: APP6_RS04675 or WP_005609419.1
   MetaNetX MNXR35619

10. Acylcoa Hydrolase, Cis, Cis-11, 14-Eicosadienoyl Coenzyme A
   cis,cis-11,14-eicosadienoyl-CoA + Water -> Coenzyme A + Cis,Cis-11,14-Eicosadienoic Acid + proton  (cytosol)
   Genes: WP_005608437.1 or APP6_RS06460

11. (13Z,16Z)-Docosadi-13,16-enoyl-CoA hydrolase
   (13Z,16Z)-Docosadi-13,16-enoyl-CoA + Water <-> Coenzyme A + 13,16-Docosadienoic acid + 2 proton  (cytosol)
   Genes: APP6_RS06460 or WP_005608437.1

12. fatty-acyl-ACP hydrolase, EC 3.1.2.21
   Water + Octanoyl-ACP (n-C8:0ACP) -> acyl carrier protein + proton + octanoate (n-C8:0)  (cytosol)
   Genes: APP6_RS06460 or WP_005608437.1
   MetaNetX MNXR82687

13. Acetyl Coenzyme A Acp Transacylase, EC 2.3.1.38
   acyl carrier protein + Acetyl-CoA <-> Acetyl-ACP + Coenzyme A  (cytosol)
   Genes: unknown gene and APP6_RS06770
   MetaNetX MNXR35617

14. fatty-acyl-ACP hydrolase
   Decanoyl-ACP (n-C10:0ACP) + Water <-> acyl carrier protein + caprate + proton  (cytosol)
   Genes: WP_005608437.1 or APP6_RS06460

15. (3S)-3-Hydroxyacyl-CoA:NAD+ oxidoreductase
   (S)-3-Hydroxyacyl-CoA + Nicotinamide adenine dinucleotide <-> 3-Oxoacyl-CoA + proton + Nicotinamide adenine dinucleotide - reduced  (cytosol)
   Genes: APP6_RS09305

16. Palmitoyl Coenzyme A Hydrolase, EC 3.1.2.2
   clupanodonyl CoA + Water -> clupanodonic acid + Coenzyme A + proton  (cytosol)
   Genes: APP6_RS06460 or WP_005608437.1

17. Palmitoyl Coenzyme A Hydrolase, EC 3.1.2.2
   11Z,14Z,17Z-Eicosatrienoyl Coenzyme A + Water -> 11,14,17-Eicosatrienoic acid + Coenzyme A + proton  (cytosol)
   Genes: WP_005608437.1 or APP6_RS06460

18. Palmitoyl Coenzyme A Hydrolase, EC 3.1.2.2
   adrenyl coenzyme A + Water -> adrenic acid + Coenzyme A + proton  (cytosol)
   Genes: APP6_RS06460 or WP_005608437.1

19. Palmitoyl-CoA:retinol O-acyltransferase
   O2 + Palmitoyl-CoA (n-C16:0CoA) + All-trans-Retinol -> Retinyl Palmitate + Coenzyme A + Water  (cytosol)
   Genes: APP6_RS00880 or WP_005604046.1

Genes: APP6_RS09310, WP_005608035.1, WP_005620404.1, WP_005609408.1, APP6_RS06770, WP_005608437.1, APP6_RS06460, APP6_RS09305, APP6_RS04675, WP_005609419.1, APP6_RS00880, WP_005604046.1